Path2Models BMID000000142036: Biosynthesis of unsaturated fatty acids
Organism: Danio rerio
31 reactions and 36 genes.
The model assigns no subsystems; reactions are grouped by the KEGG pathway of their KEGG reaction, so a group may be only a fragment of its pathway. Arrows are two-way because the pipeline did not curate directions.

- H2O + palmitoyl-CoA <=> H(+) + palmitate + CoA in the intracellular. Palmitoyl-CoA hydrolase (EC 3.1.2.2, 3.1.2.22), encoded by ppt2b or ppt2a.5 or ppt2a.2 or ppt2a.1 or ppt2a.4 or ppt1 or ppt2a.1 or acot7 or acot20 or acsbg1 or acsl4b or acsbg2 or acsl4a or acsl1b or acsl5 or acsl1a or acsl3b or acsl6 or acsl3a.
- CoA + (6Z,9Z,12Z,15Z,18Z)-3-Oxotetracosapenta-6,9,12,15,18-enoyl-CoA <=> acetyl-CoA(4-) + (4Z,7Z,10Z,13Z,16Z)-Docosapentaenoyl-CoA in the intracellular. R07953 (EC 2.3.1.16), encoded by acaa1.
- CoA + (6Z,9Z,12Z,15Z,18Z,21Z)-3-Oxotetracosahexa-6,9,12,15,18,21-enoyl-CoA <=> acetyl-CoA(4-) + (4Z,7Z,10Z,13Z,16Z,19Z)-Docosahexaenoyl-CoA in the intracellular. R07937 (EC 2.3.1.16, 2.8.3.8), encoded by acaa1.
- H2O + (4Z,7Z,10Z,13Z,16Z,19Z)-Docosahexaenoyl-CoA <=> 2 H(+) + CoA + (4Z,7Z,10Z,13Z,16Z,19Z)-docosahexaenoate in the intracellular. R08180 (EC 3.1.2.1, 3.1.2.2), encoded by acot7 or acot20.
- H(+) + NADH(2-) + (6Z,9Z,12Z,15Z,18Z)-3-Oxotetracosapenta-6,9,12,15,18-enoyl-CoA <=> NAD(+) + (6Z,9Z,12Z,15Z,18Z)-3-Hydroxytetracosapenta-6,9,12,15,18-enoyl-CoA in the intracellular. R07952 (EC 1.1.1.211), encoded by hadhaa or hadhab.
- H2O + (2E,6Z,9Z,12Z,15Z,18Z)-Tetracosahexa-2,6,9,12,15,18-enoyl-CoA <=> (6Z,9Z,12Z,15Z,18Z)-3-Hydroxytetracosapenta-6,9,12,15,18-enoyl-CoA in the intracellular. R07951 (EC 4.2.1.-), encoded by hadhaa or hadhab.
- H(+) + NADH(2-) + (2E)-Octadecenoyl-[acp] <=> Octadecanoyl-[acyl-carrier protein] + NAD(+) in the intracellular. R07765 (EC 1.3.1.93), encoded by tecrb or pecr or tecra or tecrl2a.
- Oleoyl-[acyl-carrier protein] + 2 H2O + an oxidized electron acceptor <=> Octadecanoyl-[acyl-carrier protein] + AH2 + dioxygen in the intracellular. Acyl-[acyl-carrier-protein],hydrogen-donor:oxygen oxidoreductase (EC 1.14.19.2), encoded by scd or scdb.
- AH2 + dioxygen + α-linolenoyl-CoA <=> (6Z,9Z,12Z,15Z)-octadecatetraenoyl-CoA + 2 H2O + an oxidized electron acceptor in the intracellular. R07933 (EC 1.14.19.3), encoded by fads2.
- 2 H2O + gamma-linolenoyl-CoA(4-) + an oxidized electron acceptor <=> AH2 + dioxygen + linoleoyl-CoA(4-) in the intracellular. Linoleoyl-CoA, hydrogen-donor:oxygen oxidoreductase (EC 1.14.19.3), encoded by fads2.
- H2O + linoleoyl-CoA(4-) <=> H(+) + CoA + linoleate in the intracellular. Linoleoyl-CoA hydrolase (EC 3.1.2.-, 3.1.2.2), encoded by acot7 or acot20.
- 2 H(+) + 2 ferrocytochrome b5 + stearoyl-CoA(4-) + dioxygen <=> 2 ferricytochrome b5 + 2 H2O + oleoyl-CoA(4-) in the intracellular. steroyl-CoA,hydrogen-donor:oxygen oxidoreductase (EC 1.14.19.1), encoded by scd or scdb.
- H2O + oleoyl-CoA(4-) <=> H(+) + CoA + oleate in the intracellular. Oleoyl-CoA hydrolase (EC 3.1.2.-, 3.1.2.2, 3.1.2.20), encoded by acot7 or acot20.
- H(+) + NADH(2-) + (6Z,9Z,12Z,15Z,18Z,21Z)-3-Oxotetracosahexa-6,9,12,15,18,21-enoyl-CoA <=> NAD(+) + (6Z,9Z,12Z,15Z,18Z,21Z)-3-Hydroxytetracosahexa-6,9,12,15,18,21- enoyl-CoA in the intracellular. R07936 (EC 1.1.1.211), encoded by hadhaa or hadhab.
- H2O + (2E,6Z,9Z,12Z,15Z,18Z,21Z)-Tetracosahepta-2,6,9,12,15,18,21-enoyl- CoA <=> (6Z,9Z,12Z,15Z,18Z,21Z)-3-Hydroxytetracosahexa-6,9,12,15,18,21- enoyl-CoA in the intracellular. R07935 (EC 4.2.1.-, 4.2.1.74), encoded by hadhaa or hadhab.
- FAD + (6Z,9Z,12Z,15Z,18Z)-Tetracosapentaenoyl-CoA <=> FADH2 + (2E,6Z,9Z,12Z,15Z,18Z)-Tetracosahexa-2,6,9,12,15,18-enoyl-CoA in the intracellular. R07950 (EC 1.3.3.6), encoded by acox3 or acox1.
- H(+) + CoA + arachidate <=> icosanoyl-CoA(4-) + H2O in the intracellular. Icosanoyl-CoA hydrolase (EC 3.1.2.2), encoded by acot7 or acot20.
- H2O + arachidonoyl-CoA(4-) <=> H(+) + CoA + arachidonate in the intracellular. R08183 (EC 3.1.2.2, 3.1.2.20), encoded by acot7 or acot20.
- H(+) + CoA + all-cis-icosa-8,11,14-trienoate <=> dihomo γ-linolenoyl-CoA + H2O in the intracellular. R08182 (EC 3.1.2.2), encoded by acot7 or acot20.
- H2O + gamma-linolenoyl-CoA(4-) <=> H(+) + CoA + gamma-linolenate in the intracellular. R08181 (EC 3.1.2.2), encoded by acot7 or acot20.
- H(+) + CoA + all-cis-5,8,11,14,17-icosapentaenoate <=> eicosapentaenoyl-CoA + H2O in the intracellular. R08179 (EC 3.1.2.2), encoded by acot7 or acot20.
- H2O + α-linolenoyl-CoA <=> H(+) + CoA + alpha-linolenate in the intracellular. R08178 (EC 3.1.2.2), encoded by acot7 or acot20.
- H(+) + malonyl-CoA(5-) + palmitoyl-CoA <=> CoA + CO(2) + 3-oxooctadecanoyl-CoA(4-) in the intracellular. R07758 (EC 2.3.1.199), encoded by elovl6.
- H(+) + 3-oxooctadecanoyl-CoA(4-) + NADPH <=> 3-hydroxyoctadecanoyl-CoA(4-) + NADP(+) in the intracellular. R07759 (EC 1.1.1.-, 1.1.1.211, 1.1.1.330), encoded by hsd17b12b or hsd17b12a.
- H2O + trans-2-octadecenoyl-CoA(4-) <=> 3-hydroxyoctadecanoyl-CoA(4-) in the intracellular. R07760 (EC 4.2.1.-, 4.2.1.134, 4.2.1.17, 4.2.1.74), encoded by hacd2 or hacd1.
- H(+) + 3-Oxostearoyl-[acp] + NADPH <=> 3-Hydroxyoctadecanoyl-[acp] + NADP(+) in the intracellular. R07763 (EC 1.1.1.100), encoded by hsd17b12b or hsd17b12a.
- H2O + (2E)-Octadecenoyl-[acp] <=> 3-Hydroxyoctadecanoyl-[acp] in the intracellular. R07764 (EC 4.2.1.134), encoded by hacd2 or hacd1.
- H(+) + NADPH + trans-2-octadecenoyl-CoA(4-) <=> stearoyl-CoA(4-) + NADP(+) in the intracellular. R07761 (EC 1.3.1.-, 1.3.1.38), encoded by tecrb or pecr or tecra or tecrl2a.
- H2O + stearoyl-CoA(4-) <=> H(+) + CoA + stearate in the intracellular. Stearoyl-CoA hydrolase (EC 3.1.2.2, 3.1.2.20), encoded by acot7 or acot20.
- CO(2) + 3-Oxostearoyl-[acp] + holo-[acyl-carrier protein] <=> carboxyacetyl-[acyl-carrier protein] + palmitoyl-[acyl-carrier protein] in the intracellular. R07762 (EC 2.3.1.179, 2.3.1.199, 2.3.1.41), encoded by oxsm or elovl6.
- FAD + (6Z,9Z,12Z,15Z,18Z,21Z)-Tetracosahexaenoyl-CoA <=> FADH2 + (2E,6Z,9Z,12Z,15Z,18Z,21Z)-Tetracosahepta-2,6,9,12,15,18,21-enoyl- CoA in the intracellular. R07934 (EC 1.3.3.6), encoded by acox3 or acox1.

Genes: oxsm, elovl6, ppt2b, ppt2a.5, ppt2a.2, ppt2a.1, ppt2a.4, ppt1, acot7, acot20, acsbg1, acsl4b, acsbg2, acsl4a, acsl1b, acsl5, acsl1a, acsl3b, acsl6, acsl3a, acaa1, hadhaa, hadhab, acox3, acox1, hsd17b12b, hsd17b12a, hacd2, hacd1, tecrb, pecr, tecra, tecrl2a, scd, scdb, fads2